One subsystem of SRR22360832_bin.28 (ParkinsonLab/Chicken_microbiome), a genome-scale metabolic model of an organism or community that the file does not name: 5 reactions and 1 gene.

- H2O + GTP => 2 H+ + Formate + 7,8-Dihydroneopterin 3'-triphosphate in the cytosol. GTP 7,8-8,9-dihydrolase (EC 3.5.4.16), encoded by k141_153302_4038_4583.
- H2O + Formamidopyrimidine nucleoside triphosphate <=> H+ + Formate + 2,5-Diaminopyrimidine nucleoside triphosphate in the cytosol. formamidopyrimidine nucleoside triphosphate amidohydrolase (EC 3.5.4.16), encoded by k141_153302_4038_4583.
- 2,5-Diaminopyrimidine nucleoside triphosphate <=> 2,5-Diamino-6-(5'-triphosphoryl-3',4'-trihydroxy-2'-oxopentyl)- amino-4-oxopyrimidine in the cytosol. 2,5-Diaminopyrimidine nucleoside triphosphate mutase (EC 3.5.4.16), encoded by k141_153302_4038_4583.
- 2,5-Diamino-6-(5'-triphosphoryl-3',4'-trihydroxy-2'-oxopentyl)- amino-4-oxopyrimidine => H2O + 7,8-Dihydroneopterin 3'-triphosphate in the cytosol. 2-Amino-4-hydroxy-6-(erythro-1,2,3-trihydroxypropyl) dihydropteridine triphosphate hydrolase (EC 3.5.4.16), encoded by k141_153302_4038_4583.
- H2O + GTP => H+ + Formamidopyrimidine nucleoside triphosphate in the cytosol. GTP 8,9-hydrolase (EC 3.5.4.16), encoded by k141_153302_4038_4583.

Subsystem: erythro-tetrahydrobiopterin biosynthesis I